Lysine biosynthesis in Lacticaseibacillus casei DSM 20011 = JCM 1134 = ATCC 393
Subsystem of 219334.4 (emmamglass/ProbioticsAndWomensHealth), a genome-scale metabolic model of Lacticaseibacillus casei DSM 20011 = JCM 1134 = ATCC 393. It holds 11 reactions and 21 genes.
The model file names no subsystems; reactions are grouped by the subsystem or pathway that their identifiers have in BiGG, VMH, KEGG or MetaCyc, so a group may be only a fragment of its pathway.
Identifiers like lrl:LC705_02644 are KEGG genes, often of other species, which seem to stand in for this genome's matching genes.

1. 2-Aminoadipic Aminotransferase (rxn17384_c), EC 2.6.1.39
   2-Oxoglutarate + L-2-Aminoadipate ⇌ L-Glutamate + 2-Oxoadipate  (cytosol)
   Genes: lrl:LC705_02644 or ctm:Cabther_A1999 or dgi:Desgi_0526 or mas:Mahau_2250

2. Acetyl-L,L-diaminopimelate aminotransferase (rxn03086_c), EC 2.6.1.-
   2-Oxoglutarate + N-acetyl-LL-2,6-diaminopimelate ⇌ L-Glutamate + L-2-Acetamido-6-oxopimelate  (cytosol)
   Genes: lcs:LCBD_2325 or lrl:LC705_00822

3. Acetyl-CoA:L-2,3,4,5-tetrahydrodipicolinate N2-acetyltransferase (rxn03030_c), EC 2.3.1.89
   tetrahydrodipicolinate + H2O + Acetyl-CoA ⇌ L-2-Acetamido-6-oxopimelate + CoA  (cytosol)
   Genes: lcs:LCBD_0098

4. N-Succinyl-LL-2,6-diaminoheptanedioate amidohydrolase (rxn01973_c), EC 3.5.1.18
   N-Succinyl-L-2,6-diaminopimelate + H2O ⇌ Succinate + LL-2,6-Diaminopimelate  (cytosol)
   Genes: stc:str1127 or spat:A0O21_01090 or lro:LOCK900_1158 or lrh:LGG_01846 or lacy:A4V08_35160

5. N6-Acetyl-LL-2,6-diaminoheptanedioate amidohydrolase (rxn01972_c), EC 3.5.1.47
   N-acetyl-LL-2,6-diaminopimelate + H2O ⇌ LL-2,6-Diaminopimelate + Acetate  (cytosol)
   Genes: lrh:LGG_00110

6. DAPE (rxn27789_c), EC 5.1.1.7
   LL-2,6-Diaminopimelate ⇌ meso-2,6-Diaminopimelate  (cytosol)
   Genes: lpq:AF91_14730

7. DAP-decarboxylase (rxn27788_c), EC 4.1.1.20
   meso-2,6-Diaminopimelate + H+ → L-Lysine + CO2  (cytosol)
   Genes: barn:D1092_01045 or lrh:LGG_00112

8. Udp-N-Acetylmuramoyl-L-Alanyl-D-Glutamate:(L)-Meso-2,6-Diaminoheptanedioate Gamma-Ligase (Adp-Forming) (rxn02011_c), EC 6.3.2.13
   UDP-N-acetylmuramoyl-L-alanyl-D-glutamate + ATP + meso-2,6-Diaminopimelate → UDP-N-acetylmuramoyl-L-alanyl-D-gamma-glutamyl-meso-2-6-diaminopimelate + ADP + Phosphate + H+  (cytosol)
   Genes: lcb:LCABL_02120

9. UDP-N-acetylmuramoyl-L-alanyl-D-glutamyl-meso-2,6-diaminopimeloyl-D-alanyl-D-alanine synthetase (rxn13914_c), EC 6.3.2.10, 6.3.2.15
   Ala-Ala + UDP-N-acetylmuramoyl-L-alanyl-D-gamma-glutamyl-meso-2-6-diaminopimelate + ATP ⇌ UDP-N-acetylmuramoyl-L-alanyl-D-glutamyl-6-carboxy-L-lysyl-D-alanyl- D-alanine + ADP + Phosphate + H+  (cytosol)
   Genes: slac:SKTS_14590 or lrc:LOCK908_2618 or eth:CK496_00880

10. (S)-2,3,4,5-tetrahydropyridine-2,6-dicarboxylate:NAD(P)+ oxidoreductase (rxn27816_c), EC 1.3.1.26
   NAD + tetrahydrodipicolinate ⇌ Dihydrodipicolinate + NADH + H+  (cytosol)
   Genes: lpq:AF91_14700

11. (S)-2,3,4,5-tetrahydropyridine-2,6-dicarboxylate:NAD(P)+ oxidoreductase (rxn27815_c), EC 1.3.1.26
   NADP + tetrahydrodipicolinate ⇌ NADPH + H+ + Dihydrodipicolinate  (cytosol)
   Genes: lpq:AF91_14700

Genes: lrl:LC705_02644, ctm:Cabther_A1999, dgi:Desgi_0526, mas:Mahau_2250, stc:str1127, spat:A0O21_01090, lro:LOCK900_1158, lrh:LGG_01846, lacy:A4V08_35160, barn:D1092_01045, lrh:LGG_00112, slac:SKTS_14590, lrc:LOCK908_2618, eth:CK496_00880, lcs:LCBD_0098, lpq:AF91_14700, lrh:LGG_00110, lcs:LCBD_2325, lrl:LC705_00822, lpq:AF91_14730, lcb:LCABL_02120